One subsystem of LF_bin_7_pep (JianfengLiu1/Biohydrogen_GEMs_iMeta), a genome-scale metabolic model of an organism or community that the file does not name: 5 reactions and 3 genes.
The model file names no subsystems; reactions are grouped by the subsystem or pathway that their identifiers have in BiGG, VMH, KEGG or MetaCyc, so a group may be only a fragment of its pathway.

1. CD6P
   CTP + D-Fructose 6-phosphate -> CDP + D-Fructose 1,6-bisphosphate + H+  (cytosol)
   Genes: LF_bin_7_GM001027

2. D Fructose 1 phosphate D glyceraldehyde 3 phosphate lyase, EC 4.1.2.13
   D-Fructose 1-phosphate <-> Dihydroxyacetone phosphate + D-Glyceraldehyde  (cytosol)
   Genes: LF_bin_7_GM001314

3. ID6P
   D-Fructose 6-phosphate + ITP -> D-Fructose 1,6-bisphosphate + H+ + IDP  (cytosol)
   Genes: LF_bin_7_GM001027

4. Mannose 1 phosphate guanylyltransferase, EC 2.7.7.13
   GTP + H+ + D-Mannose 1-phosphate -> GDP-D-mannose + Diphosphate  (cytosol)
   Genes: LF_bin_7_GM000947

5. UTP:D-fructose-6-phosphate 1-phosphotransferase EC:2.7.1.11
   D-Fructose 6-phosphate + UTP -> D-Fructose 1,6-bisphosphate + H+ + UDP  (cytosol)
   Genes: LF_bin_7_GM001027

Subsystem: Fructose and mannose metabolism